Reactions with no subsystem in Desulfovibrio sp. An276 (metagenomic species pangenome msp_1639) (part 2 of 2)
Subsystem of Gut microbiome atlas model msp_1639, a genome-scale metabolic model of Desulfovibrio sp. An276 (metagenomic species pangenome msp_1639). It holds 388 reactions.

reaction | equation | compartment | EC | gene rule | PMID
rxn05247: FACOAL140(ISO) | ATP + CoA + H+ + fa1 → PPi + AMP + fa1coa | cytosol | 6.2.1.3 | - | -
rxn10207: isotetradecanoyl-glycerol-3-phosphate O-acyltransferase | Glycerol-3-phosphate + fa1coa → CoA + 1-isotetradecanoyl-sn-glycerol 3-phosphate | cytosol | 2.3.1.15 | - | -
rxn10216: isotetradecanoyl-1-acylglycerol-3-phosphate O-acyltransferase | fa1coa + 1-isotetradecanoyl-sn-glycerol 3-phosphate → CoA + 1,2-diisotetradecanoyl-sn-glycerol 3-phosphate | cytosol | 2.3.1.51 | - | -
rxn05248: FACOAL150(anteiso) | ATP + CoA + H+ + fa4 → PPi + AMP + fa4coa | cytosol | 6.2.1.3 | - | -
rxn10209: anteisopentadecanoyl-glycerol-3-phosphate O-acyltransferase | Glycerol-3-phosphate + fa4coa → CoA + 1-anteisopentadecanoyl-sn-glycerol 3-phosphate | cytosol | 2.3.1.15 | - | -
rxn10218: anteisopentadecanoyl-1-acylglycerol-3-phosphate O-acyltransferase | fa4coa + 1-anteisopentadecanoyl-sn-glycerol 3-phosphate → CoA + 1,2-dianteisopentadecanoyl-sn-glycerol 3-phosphate | cytosol | 2.3.1.51 | - | -
rxn05249: FACOAL150(ISO) | ATP + CoA + H+ + fa3 → PPi + AMP + fa3coa | cytosol | 6.2.1.3 | - | -
rxn10208: isopentadecanoyl-glycerol-3-phosphate O-acyltransferase | Glycerol-3-phosphate + fa3coa → CoA + 1-isopentadecanoyl-sn-glycerol 3-phosphate | cytosol | 2.3.1.15 | - | -
rxn10217: isopentadecanoyl-1-acylglycerol-3-phosphate O-acyltransferase | fa3coa + 1-isopentadecanoyl-sn-glycerol 3-phosphate → CoA + 1,2-diisopentadecanoyl-sn-glycerol 3-phosphate | cytosol | 2.3.1.51 | - | -
rxn05250: FACOAL160(ISO) | ATP + CoA + H+ + fa6 → PPi + AMP + fa6coa | cytosol | 6.2.1.3 | - | -
rxn10210: isohexadecanoyl-glycerol-3-phosphate O-acyltransferase | Glycerol-3-phosphate + fa6coa → CoA + 1-isohexadecanoyl-sn-glycerol 3-phosphate | cytosol | 2.3.1.15 | - | -
rxn10219: isohexadecanoyl-1-acylglycerol-3-phosphate O-acyltransferase | fa6coa + 1-isohexadecanoyl-sn-glycerol 3-phosphate → CoA + 1,2-diisohexadecanoyl-sn-glycerol 3-phosphate | cytosol | 2.3.1.51 | - | -
rxn05251: FACOAL170(anteiso) | ATP + CoA + H+ + fa12 → PPi + AMP + fa12coa | cytosol | 6.2.1.3 | - | -
rxn10206: anteisoheptadecanoyl-glycerol-3-phosphate O-acyltransferase | Glycerol-3-phosphate + fa12coa → CoA + 1-anteisoheptadecanoyl-sn-glycerol 3-phosphate | cytosol | 2.3.1.15 | - | -
rxn10215: anteisoheptadecanoyl-1-acylglycerol-3-phosphate O-acyltransferase | fa12coa + 1-anteisoheptadecanoyl-sn-glycerol 3-phosphate → CoA + 1,2-dianteisoheptadecanoyl-sn-glycerol 3-phosphate | cytosol | 2.3.1.51 | - | -
rxn05252: FACOAL170(ISO) | ATP + CoA + H+ + fa11 → PPi + AMP + fa11coa | cytosol | 6.2.1.3 | - | -
rxn10205: isoheptadecanoyl-glycerol-3-phosphate O-acyltransferase | Glycerol-3-phosphate + fa11coa → CoA + 1-isoheptadecanoyl-sn-glycerol 3-phosphate | cytosol | 2.3.1.15 | - | -
rxn10214: isoheptadecanoyl-1-acylglycerol-3-phosphate O-acyltransferase | fa11coa + 1-isoheptadecanoyl-sn-glycerol 3-phosphate → CoA + 1,2-diisoheptadecanoyl-sn-glycerol 3-phosphate | cytosol | 2.3.1.51 | - | -
rxn05457: tetradecanoyl-ACP:[acyl-carrier-protein] transferase | CoA + Myristoyl-ACP ⇌ Myristoyl-CoA + ACP | cytosol | 2.3.1.1 | - | -
rxn10203: myristoyl-glycerol-3-phosphate O-acyltransferase | Glycerol-3-phosphate + Myristoyl-CoA → CoA + 1-tetradecanoyl-sn-glycerol 3-phosphate | cytosol | 2.3.1.15 | - | -
rxn08084: 1-tetradecanoyl-sn-glycerol 3-phosphate O-acyltransferase (n-C14:0) | Myristoyl-ACP + 1-tetradecanoyl-sn-glycerol 3-phosphate → ACP + 1,2-ditetradecanoyl-sn-glycerol 3-phosphate | cytosol | 2.3.1.51 | - | -
rxn08085: 1-tetradec-7-enoyl-sn-glycerol 3-phosphate O-acyltransferase (n-C14:1) | Tetradecenoyl-ACP + 1-tetradec-7-enoyl-sn-glycerol 3-phosphate ⇌ ACP + 1,2-ditetradec-7-enoyl-sn-glycerol 3-phosphate | cytosol | 2.3.1.51 | - | -
rxn08089: 1-octadec-7-enoyl-sn-glycerol 3-phosphate O-acyltransferase (n-C18:1) | Octadecenoyl-ACP + 1-octadec-11-enoyl-sn-glycerol 3-phosphate ⇌ ACP + 1,2-dioctadec-11-enoyl-sn-glycerol 3-phosphate | cytosol | 2.3.1.51 | - | -
rxn08548: glycerol-3-phosphate acyltransferase (C14:1) | Glycerol-3-phosphate + Tetradecenoyl-ACP ⇌ ACP + 1-tetradec-7-enoyl-sn-glycerol 3-phosphate | cytosol | 2.3.1.15 | - | -
rxn08552: glycerol-3-phosphate acyltransferase (C18:1) | Glycerol-3-phosphate + Octadecenoyl-ACP ⇌ ACP + 1-octadec-11-enoyl-sn-glycerol 3-phosphate | cytosol | 2.3.1.15 | - | -
rxn09129: Phospholipase A1 (phosphatidate, n-C18:1) (periplasm) | H2O + 1,2-dioctadec-11-enoyl-sn-glycerol 3-phosphate → H+ + octadecenoate + 2-octadec-11-enoyl-sn-glycerol 3-phosphate | cytosol | 3.1.1.32 | - | -
rxn09125: Phospholipase A1 (phosphatidate, n-C14:1) (periplasm) | H2O + 1,2-ditetradec-7-enoyl-sn-glycerol 3-phosphate → H+ + tetradecenoate + 2-tetradec-7-enoyl-sn-glycerol 3-phosphate | cytosol | 3.1.1.32 | - | -
rxn09124: Phospholipase A1 (phosphatidate, n-C14:0) (periplasm) | H2O + 1,2-ditetradecanoyl-sn-glycerol 3-phosphate → H+ + Myristic acid + 2-tetradecanoyl-sn-glycerol 3-phosphate | cytosol | 3.1.1.32 | - | -
rxn10212: myristoyl-1-acylglycerol-3-phosphate O-acyltransferase | Myristoyl-CoA + 1-tetradecanoyl-sn-glycerol 3-phosphate → CoA + 1,2-ditetradecanoyl-sn-glycerol 3-phosphate | cytosol | 2.3.1.51 | - | -
rxn05733: cysteine synthase (Thiosulfate) | H2S2O3 + O-Acetyl-L-serine + trdrd → Acetate + Sulfite + L-Cysteine + trdox | cytosol | 4.2.99.8, 2.5.1.47, 2.5.1.49 | - | -
rxn05762: Chloride:hydrogen-peroxide oxidoreductase | H2O2 + 2 Cl- + 2 RH ⇌ 2 H2O + 2 RCl | cytosol | 1.11.1.10 | - | -
rxn13963: chloride:hydrogen-peroxide oxidoreductase | H2O2 + Cl- + RH ⇌ 2 H2O + RCl | cytosol | 1.11.1.10 | - | -
rxn05856: 3-Acylpyruvate acylhydrolase | H2O + 3-Acylpyruvate → Pyruvate + Carboxylic acid + H+ | cytosol | 3.7.1.5 | - | -
rxn05872: Secondary_alcohol:NAD+ oxidoreductase | NADH + H+ + Ketone → NAD + Secondary alcohol | cytosol | 1.1.1.1 | - | -
rxn05873: primary_alcohol:NADP+ oxidoreductase | NADPH + H+ + RCHO → NADP + 1-Alcohol | cytosol | 1.1.1.2, 1.1.1.71 | - | -
rxn05878: Carboxylic-ester hydrolase | H2O + Carboxylic ester → Carboxylic acid + Alcohol + H+ | cytosol | 3.1.1.1 | - | -
rxn12013: thiol-containing-reductant:hydroperoxide oxidoreductase | H2O + Alcohol + R-S-S-R → 2 RSH + ROOH | cytosol | 1.11.1.15 | - | -
rxn07199: thiol-containing-reductant:hydroperoxide oxidoreductase | 2 RSH + ROOH ⇌ H2O + ROH + R-S-S-R | cytosol | 1.11.1.15 | - | -
rxn05927: Dethiobiotin:sulfur sulfurtransferase | 2 S-Adenosyl-L-methionine + S + Dethiobiotin → 2 L-Methionine + BIOT + 2 5'-Deoxyadenosine | cytosol | 2.8.1.6 | - | -
rxn05934: L-Histidinal:NAD+ oxidoreductase | 2 NADH + H+ + L-Histidine → H2O + 2 NAD + L-Histidinal | cytosol | 1.1.1.23 | - | -
rxn05966: Phosphatidylcholine 1-acylhydrolase | H2O + Lecithin → Carboxylic acid + H+ + 3-Lysolecithin | cytosol | 3.1.1.32 | - | -
rxn05979: (S)-2-Hydroxy-acid:oxygen 2-oxidoreductase | O2 + (S)-2-Hydroxyacid → H2O2 + 2-Oxo acid | cytosol | 1.1.3.15 | - | -
rxn05778 | NADH + NH3 + 2-Oxo acid → H2O + NAD + alpha-Amino acid | cytosol | 1.4.1.1, 1.4.1.2, 1.4.1.3, 1.4.1.4, 1.4.1.5, 1.4.1.7, 1.4.1.8, 1.4.1.9, 1.4.1.10, 1.4.1.12, 1.4.1.15, 1.4.1.19, 1.4.1.20 | - | -
rxn05779 | NADPH + NH3 + 2-Oxo acid → H2O + NADP + alpha-Amino acid | cytosol | 1.4.1.1, 1.4.1.2, 1.4.1.3, 1.4.1.4, 1.4.1.5, 1.4.1.7, 1.4.1.8, 1.4.1.9, 1.4.1.10, 1.4.1.12, 1.4.1.15, 1.4.1.19, 1.4.1.20 | - | -
rxn05994: acyl-[acyl-carrier-protein]:NAD+ oxidoreductase | NADH + H+ + trans-2,3-Dehydroacyl-[acyl-carrier protein] → NAD + Acyl-[acyl-carrier protein] | cytosol | 1.3.1.9 | - | -
rxn05995: Acyl-[acyl-carrier protein]:NADP+ oxidoreductase (A-specific) | NADPH + H+ + trans-2,3-Dehydroacyl-[acyl-carrier protein] → NADP + Acyl-[acyl-carrier protein] | cytosol | 1.3.1.10, 1.3.1.39 | - | -
rxn06108: NADH:ubiquinone oxidoreductase | NADH + H+ + Q → NAD + QH2 | cytosol | 1.6.5.3 | - | -
rxn06182: Protein-tyrosine-phosphate phosphohydrolase | H2O + Protein tyrosine phosphate → Phosphate + H+ + Protein tyrosine | cytosol | 3.1.3.48 | - | -
rxn06197: ATP:protein-L-histidine N(pi)-phosphotransferase | ADP + H+ + Protein N-pros-phosphohistidine → ATP + Protein histidine | cytosol | 2.7.13.1 | - | -
rxn06285 | S-Adenosyl-L-methionine + DNA adenine → S-Adenosyl-homocysteine + H+ + DNA 6-methylaminopurine | cytosol | 2.1.1.72 | - | -
rxn06298: tRNA-uridine uracilmutase | tRNA uridine → tRNA pseudouridine | cytosol | 5.4.99.12 | - | -
rxn06328: alpha-L-fucoside fucohydrolase | H2O + alpha-L-Fucoside → Alcohol + L-Fucose | cytosol | 3.2.1.51 | - | -
rxn06373: S-Adenosyl-L-methionine:unsaturated-phospholipid methyltransferase | S-Adenosyl-L-methionine + Phospholipid olefinic fatty acid → S-Adenosyl-homocysteine + H+ + Phospholipid cyclopropane fatty acid | cytosol | 2.1.1.79 | - | -
rxn06381: ADP-D-ribosyl-[dinitrogen reductase] ADPribosylhydrolase | H2O + ADP-D-ribosyl-[dinitrogen reductase] ⇌ ADP-D-ribose + [Dinitrogen reductase] | cytosol | 3.2.2.24 | - | -
rxn06485: tRNA-guanine:queuine tRNA-ribosyltransferase | Base Q + tRNA guanine → H+ + Guanine + tRNA queuine | cytosol | 2.4.2.29 | - | -
rxn06500: (S)-2-haloacid halidohydrolase | H2O + (S)-2-Haloacid ⇌ 2 H+ + Halide + (R)-2-Hydroxyacid | cytosol | 3.8.1.2, 3.8.1.10 | - | -
rxn06522: Monocarboxylic acid amide amidohydrolase | H2O + Monocarboxylic acid amide → NH3 + Carboxylic acid | cytosol | 3.5.1.4 | - | -
rxn06525: NADH:protein-disulfide oxidoreductase | NAD + Protein dithiol → NADH + H+ + Protein disulfide | cytosol | 1.8.1.8 | - | -
rxn06526: NADPH:protein-disulfide oxidoreductase | NADP + Protein dithiol ⇌ NADPH + H+ + Protein disulfide | cytosol | 1.8.1.8 | - | -
rxn06557: Hydrogen:ferricytochrome-c3 oxidoreductase | 2 H2 + Ferricytochrome c3 → 4 H+ + Ferrocytochrome c3 | cytosol | 1.12.2.1 | - | -
rxn06584: S-(2-Hydroxyacyl)glutathione hydrolase | H2O + S-(2-Hydroxyacyl)glutathione → GSH + 2-Hydroxy carboxylate | cytosol | 3.1.2.6 | - | -
rxn06608: (5-Glutamyl)-peptide:amino-acid 5-glutamyltransferase | H+ + Amino acid + (5-L-Glutamyl)-peptide ⇌ Peptide + 5-L-Glutamyl amino acid | cytosol | 2.3.2.2 | - | -
rxn06817: (5-Glutamyl)-peptide:amino-acid 5-glutamyltransferase | H+ + Se-Methylselenocysteine + (5-L-Glutamyl)-peptide ⇌ 5-L-Glutamyl-Se-methylselenocysteine + Peptide | cytosol | 2.3.2.2 | - | -
rxn06614: S-Adenosyl-L-methionine:protein-L-isoaspartate O-methyltransferase | S-Adenosyl-L-methionine + Protein L-isoaspartate → S-Adenosyl-homocysteine + Protein L-isoaspartate methyl ester | cytosol | 2.1.1.77 | - | -
rxn06624: Aminoacyl-tRNA aminoacylhydrolase | H2O + N-Substituted aminoacyl-tRNA → H+ + tRNA + N-Substituted amino acid | cytosol | 3.1.1.29 | - | -
rxn06641: 2'-Deoxyribonucleoside diphosphate:oxidized-thioredoxin | trdrd + Ribonucleoside diphosphate → H2O + 2'-Deoxyribonucleoside diphosphate + trdox | cytosol | 1.17.4.1 | - | -
rxn06648: 2'-Deoxyribonucleoside triphosphate:oxydized-thioredoxin | Ribonucleoside triphosphate + trdrd → H2O + 2'-Deoxyribonucleoside triphosphate + trdox | cytosol | 1.17.4.2 | - | -
rxn06823: Cyanoglycoside glucohydrolase | H2O + Cyanoglycoside → D-Glucose + Cyanohydrin | cytosol | 3.2.1.21 | - | -
rxn08129: Amylomaltase (maltohexaose) | Maltose + Maltohexaose ⇌ D-Glucose + Maltoheptaose | cytosol | 2.4.1.25 | - | -
rxn09502: Glucokinase | ATP + D-Glucose → ADP + beta-D-Glucose 6-phosphate | cytosol | 2.7.1.2 | - | -
rxn09978: beta-glucosidase (methyl-alpha-D-glucoside) | H2O + alpha-Methyl-D-glucoside ⇌ D-Glucose + Methanol | cytosol | 3.2.1.21 | - | -
rxn09979: beta-glucosidase | H2O + beta-Methylglucoside ⇌ D-Glucose + Methanol | cytosol | 3.2.1.21 | - | -
rxn06196: Protein-L-glutamate-O4-methyl-ester acylhydrolase | H2O + Protein glutamate methyl ester ⇌ H+ + Methanol + Protein glutamate | cytosol | 3.1.1.61 | - | -
rxn06195: S-Adenosyl-L-methionine:protein-L-glutamate O-methyltransferase | S-Adenosyl-L-methionine + Protein glutamate → S-Adenosyl-homocysteine + Protein glutamate methyl ester | cytosol | 2.1.1.80 | - | -
rxn06889 | cis-3-Chloro-2-propene-1-ol → 2 H+ + cis-3-Chloroallyl aldehyde | cytosol | 1.1.1.1 | - | -
rxn06947: Formyl-L-methionyl peptide amidohydrolase | H2O + Formyl-L-methionyl peptide ⇌ Formate + H+ + Methionyl peptide | cytosol | 3.5.1.88 | - | -
rxn07056 | H2O + Amide → NH3 + Carboxylic acid | cytosol | 3.5.1.1, 3.5.1.2, 3.5.1.3, 3.5.1.4, 3.5.1.5, 3.5.1.6, 3.5.1.12, 3.5.1.19, 3.5.1.20, 3.5.1.29, 3.5.1.30, 3.5.1.35, 3.5.1.38, 3.5.1.42, 3.5.1.43, 3.5.1.44 | - | -
rxn07846 | 2 GTP ⇌ 2 PPi + cdiGMP | cytosol | 4.6.1.- | - | -
rxn07987: 3-oxoacyl-[acyl-carrier-protein] reductase (n-C12:1) | NADPH + H+ + 3-oxo-cis-dodec-5-enoyl-[acyl-carrier protein] → NADP + (R)-3-hydroxy-cis-dodec-5-enoyl-[acyl-carrier protein] | cytosol | 1.1.1.100 | - | -
rxn07989: 3-oxoacyl-[acyl-carrier-protein] reductase (n-C14:1) | NADPH + H+ + 3-oxo-cis-myristol-7-eoyl-[acyl-carrier protein] → NADP + (R)-3-hydroxy-cis-myristol-7-eoyl-[acyl-carrier protein] | cytosol | 1.1.1.100 | - | -
rxn07991: 3-oxoacyl-[acyl-carrier-protein] reductase (n-C16:1) | NADPH + H+ + 3-oxo-cis-palm-9-eoyl-[acyl-carrier protein] → NADP + (R)-3-hydroxy-cis-palm-9-eoyl-[acyl-carrier protein] | cytosol | 1.1.1.100 | - | -
rxn07992: 3-oxoacyl-[acyl-carrier-protein] reductase (n-C18:0) | NADPH + H+ + 3-Oxooctadecanoyl-[acyl-carrier protein] → NADP + R-3-Hydroxyoctadecanoyl-acyl-carrierprotein- | cytosol | 1.1.1.100 | - | -
rxn07993: 3-oxoacyl-[acyl-carrier-protein] reductase (n-C18:1) | NADPH + H+ + 3-oxo-cis-vacc-11-enoyl-[acyl-carrier protein] → NADP + (R)-3-hydroxy-cis-vacc-11-enoyl-[acyl-carrier protein] | cytosol | 1.1.1.100 | - | -
rxn07994: 3-oxoacyl-[acyl-carrier-protein] reductase (n-C4:0) | NADPH + H+ + Acetoacetyl-ACP → NADP + (R)-3-Hydroxyacyl-[acyl-carrier protein] | cytosol | 1.1.1.100 | - | -
rxn08180: Biotin synthase | S-Adenosyl-L-methionine + S + Dethiobiotin → L-Methionine + H+ + BIOT + 5'-Deoxyadenosine | cytosol | 2.8.1.6 | - | -
rxn08386: enoyl-[acyl-carrier-protein] reductase (NADH) (n-C12:1) | NADH + H+ + trans-3-cis-5-dodecenoyl-[acyl-carrier protein] → NAD + cis-dodec-5-enoyl-[acyl-carrier protein] | cytosol | 1.3.1.9 | - | -
rxn08387: enoyl-[acyl-carrier-protein] reductase (NADPH) (n-C12:1) | NADPH + H+ + trans-3-cis-5-dodecenoyl-[acyl-carrier protein] → NADP + cis-dodec-5-enoyl-[acyl-carrier protein] | cytosol | 1.3.1.10 | - | -
rxn08390: enoyl-[acyl-carrier-protein] reductase (NADH) (n-C14:1) | NADH + H+ + trans-3-cis-7-myristoleoyl-[acyl-carrier protein] → NAD + Tetradecenoyl-ACP | cytosol | 1.3.1.9 | - | -
rxn08391: enoyl-[acyl-carrier-protein] reductase (NADPH) (n-C14:1) | NADPH + H+ + trans-3-cis-7-myristoleoyl-[acyl-carrier protein] → NADP + Tetradecenoyl-ACP | cytosol | 1.3.1.10 | - | -
rxn08394: enoyl-[acyl-carrier-protein] reductase (NADH) (n-C16:1) | NADH + H+ + trans-3-cis-9-palmitoleoyl-[acyl-carrier protein] → NAD + Hexadecenoyl-ACP | cytosol | 1.3.1.9 | - | -
rxn08087: 1-hexadec-7-enoyl-sn-glycerol 3-phosphate O-acyltransferase (n-C16:1) | Hexadecenoyl-ACP + 1-hexadec-9-enoyl-sn-glycerol 3-phosphate → ACP + 1,2-dihexadec-9-enoyl-sn-glycerol 3-phosphate | cytosol | 2.3.1.51 | - | -
rxn09127: Phospholipase A1 (phosphatidate, n-C16:1) (periplasm) | H2O + 1,2-dihexadec-9-enoyl-sn-glycerol 3-phosphate → H+ + hexadecenoate + 2-hexadec-9-enoyl-sn-glycerol 3-phosphate | cytosol | 3.1.1.32 | - | -
rxn08550: glycerol-3-phosphate acyltransferase (C16:1) | Glycerol-3-phosphate + Hexadecenoyl-ACP → ACP + 1-hexadec-9-enoyl-sn-glycerol 3-phosphate | cytosol | 2.3.1.15 | - | -
rxn08395: enoyl-[acyl-carrier-protein] reductase (NADPH) (n-C16:1) | NADPH + H+ + trans-3-cis-9-palmitoleoyl-[acyl-carrier protein] → NADP + Hexadecenoyl-ACP | cytosol | 1.3.1.10 | - | -
rxn08396: enoyl-[acyl-carrier-protein] reductase (NADH) (n-C18:0) | NADH + H+ + trans-octadec-2-enoyl-[acyl-carrier protein] → NAD + Octadecanoyl-ACP | cytosol | 1.3.1.9 | - | -
rxn08088: 1-octadecanoyl-sn-glycerol 3-phosphate O-acyltransferase (n-C18:0) | Octadecanoyl-ACP + 1-octadecanoyl-sn-glycerol 3-phosphate → ACP + 1,2-dioctadecanoyl-sn-glycerol 3-phosphate | cytosol | 2.3.1.51 | - | -
rxn08551: glycerol-3-phosphate acyltransferase (C18:0) | Glycerol-3-phosphate + Octadecanoyl-ACP → ACP + 1-octadecanoyl-sn-glycerol 3-phosphate | cytosol | 2.3.1.15 | - | -
rxn08397: enoyl-[acyl-carrier-protein] reductase (NADPH) (n-C18:0) | NADPH + H+ + trans-octadec-2-enoyl-[acyl-carrier protein] → NADP + Octadecanoyl-ACP | cytosol | 1.3.1.10 | - | -
rxn08398: enoyl-[acyl-carrier-protein] reductase (NADH) (n-C18:1) | NADH + H+ + trans-3-cis-11-vacceoyl-[acyl-carrier protein] → NAD + Octadecenoyl-ACP | cytosol | 1.3.1.9 | - | -
rxn08399: enoyl-[acyl-carrier-protein] reductase (NADPH) (n-C18:1) | NADPH + H+ + trans-3-cis-11-vacceoyl-[acyl-carrier protein] → NADP + Octadecenoyl-ACP | cytosol | 1.3.1.10 | - | -
rxn08448: fatty-acid-CoA ligase (decanoate transport via vectoral Co-A coupling) | ATP + CoA + H+ + Decanoate → PPi + AMP + Decanoyl-CoA | cytosol | 6.2.1.3 | - | -
rxn08456: fatty-acid-CoA ligase (hexanoate transport via vectoral Co-A coupling) | ATP + CoA + H+ + Hexanoate → PPi + AMP + Hexanoyl-CoA | cytosol | 6.2.1.3 | - | -
rxn08457: fatty-acid-CoA ligase (octanoate transport via vectoral Co-A coupling) | ATP + CoA + H+ + octanoate → PPi + AMP + Octanoyl-CoA | cytosol | 6.2.1.3 | - | -
rxn08546: glycerol-3-phosphate acyltransferase (C12:0) | Glycerol-3-phosphate + Dodecanoyl-ACP → ACP + 1-dodecanoyl-sn-glycerol 3-phosphate | cytosol | 2.3.1.15 | - | -
rxn08083: 1-tetradecanoyl-sn-glycerol 3-phosphate O-acyltransferase (n-C12:0) | Dodecanoyl-ACP + 1-dodecanoyl-sn-glycerol 3-phosphate → ACP + 1,2-didodecanoyl-sn-glycerol 3-phosphate | cytosol | 2.3.1.51 | - | -
rxn09123: Phospholipase A1 (phosphatidate, n-C12:0) (periplasm) | H2O + 1,2-didodecanoyl-sn-glycerol 3-phosphate → H+ + ddca + 2-dodecanoyl-sn-glycerol 3-phosphate | cytosol | 3.1.1.32 | - | -
rxn08547: glycerol-3-phosphate acyltransferase (C14:0) | Glycerol-3-phosphate + Myristoyl-ACP → ACP + 1-tetradecanoyl-sn-glycerol 3-phosphate | cytosol | 2.3.1.15 | - | -
rxn08549: glycerol-3-phosphate acyltransferase (C16:0) | Glycerol-3-phosphate + Palmitoyl-ACP → ACP + 1-hexadecanoyl-sn-glycerol 3-phosphate | cytosol | 2.3.1.15 | - | -
rxn08086: 1-hexadecanoyl-sn-glycerol 3-phosphate O-acyltransferase (n-C16:0) | Palmitoyl-ACP + 1-hexadecanoyl-sn-glycerol 3-phosphate → ACP + 1,2-dihexadecanoyl-sn-glycerol 3-phosphate | cytosol | 2.3.1.51 | - | -
rxn09126: Phospholipase A1 (phosphatidate, n-C16:0) (periplasm) | H2O + 1,2-dihexadecanoyl-sn-glycerol 3-phosphate → H+ + Palmitate + 2-hexadecanoyl-sn-glycerol 3-phosphate | cytosol | 3.1.1.32 | - | -
rxn10211: palmitoyl-1-acylglycerol-3-phosphate O-acyltransferase | Palmitoyl-CoA + 1-hexadecanoyl-sn-glycerol 3-phosphate → CoA + 1,2-dihexadecanoyl-sn-glycerol 3-phosphate | cytosol | 2.3.1.51 | - | -
rxn08857: Lysyl-tRNA synthetase | ATP + L-Lysine + H+ + tRNA(Lys) → PPi + AMP + L-Lysine-tRNA (Lys) | cytosol | 6.1.1.6 | - | -
rxn08926: murein L,D-carboxypeptidase (murein5px4p) (periplasm) | H2O + two disacharide linked murein units, pentapeptide crosslinked tetrapeptide (A2pm->D-ala) (middle of chain) ⇌ Ala-Ala + two disacharide linked murein units, tripeptide crosslinked tetrapeptide (A2pm->D-ala) (middle of chain) | cytosol | 3.4.17.13 | - | -
rxn08928: murein L,D-carboxypeptidase (murein5p5p) (periplasm) | H2O + two linked disacharide pentapeptide murein units (uncrosslinked, middle of chain) ⇌ Ala-Ala + two linked disacharide pentapeptide and tripeptide murein units (uncrosslinked, middle of chain) | cytosol | 3.4.17.13 | - | -
rxn08930: murein L,D-carboxypeptidase (murein5px3p) (periplasm) | H2O + two disacharide linked murein units, pentapeptide corsslinked tripeptide (A2pm->A2pm) (middle of chain) ⇌ Ala-Ala + two disacharide linked murein units, tripeptide crosslinked tripeptide (A2pm->A2pm) (middle of chain) | cytosol | 3.4.17.13 | - | -
rxn09010: 5'-nucleotidase (dIMP) | H2O + dIMP → Phosphate + H+ + Deoxyinosine | cytosol | 3.1.3.5 | - | -
rxn09101: phosphatidylglycerol phosphate phosphatase (n-C14:0) | H2O + Phosphatidylglycerophosphate didodecanoyl → Phosphate + H+ + Phosphatidylglycerol didodecanoyl | cytosol | 3.1.3.27 | - | -
rxn09137: Phospholipase A1 (phosphatidylglycerol, n-C12:0) (periplasm) | H2O + Phosphatidylglycerol didodecanoyl → H+ + ddca + 2-Acyl-sn-glycero-3-phosphoglycerol dodecanoyl | cytosol | 3.1.1.32 | - | -
rxn09102: phosphatidylglycerol phosphate phosphatase (n-C14:0) | H2O + Phosphatidylglycerophosphate ditetradecanoyl → Phosphate + H+ + Phosphatidylglycerol ditetradecanoyl | cytosol | 3.1.3.27 | - | -
rxn09138: Phospholipase A1 (phosphatidylglycerol, n-C14:0) (periplasm) | H2O + Phosphatidylglycerol ditetradecanoyl → H+ + Myristic acid + 2-Acyl-sn-glycero-3-phosphoglycerol tetradecanoyl | cytosol | 3.1.1.32 | - | -
rxn09103: phosphatidylglycerol phosphate phosphatase (n-C14:1) | H2O + Phosphatidylglycerophosphate ditetradec-7-enoyl → Phosphate + H+ + Phosphatidylglycerol ditetradec-7-enoyl | cytosol | 3.1.3.27 | - | -
rxn09139: Phospholipase A1 (phosphatidylglycerol, n-C14:1) (periplasm) | H2O + Phosphatidylglycerol ditetradec-7-enoyl → H+ + tetradecenoate + 2-Acyl-sn-glycero-3-phosphoglycerol tetradec-7-enoyl | cytosol | 3.1.1.32 | - | -
rxn09104: phosphatidylglycerol phosphate phosphatase (n-C16:0) | H2O + Phosphatidylglycerophosphate dihexadecanoyl → Phosphate + H+ + Phosphatidylglycerol dihexadecanoyl | cytosol | 3.1.3.27 | - | -
rxn09140: Phospholipase A1 (phosphatidylglycerol, n-C16:0) (periplasm) | H2O + Phosphatidylglycerol dihexadecanoyl → H+ + Palmitate + 2-Acyl-sn-glycero-3-phosphoglycerol hexadecanoyl | cytosol | 3.1.1.32 | - | -
rxn09105: phosphatidylglycerol phosphate phosphatase (n-C16:1) | H2O + Phosphatidylglycerophosphate dihexadec-9-enoyl → Phosphate + H+ + Phosphatidylglycerol dihexadec-9-enoyl | cytosol | 3.1.3.27 | - | -
rxn08207: cyclopropane fatty acid synthase (Phosphatidylglycerol, n-C16:0) | 2 S-Adenosyl-L-methionine + Phosphatidylglycerol dihexadec-9-enoyl → 2 S-Adenosyl-homocysteine + 2 H+ + cyclopropane phosphatidylglycerol dihexadec-9,10-cyclo-anoyl | cytosol | 2.1.1.79 | - | -
rxn09141: Phospholipase A1 (phosphatidylglycerol, n-C16:1) (periplasm) | H2O + Phosphatidylglycerol dihexadec-9-enoyl → H+ + hexadecenoate + 2-Acyl-sn-glycero-3-phosphoglycerol hexadec-9-enoyl | cytosol | 3.1.1.32 | - | -
rxn09106: phosphatidylglycerol phosphate phosphatase (n-C18:0) | H2O + Phosphatidylglycerophosphate dioctadecanoyl → Phosphate + H+ + Phosphatidylglycerol dioctadecanoyl | cytosol | 3.1.3.27 | - | -
rxn09142: Phospholipase A1 (phosphatidylglycerol, n-C18:0) (periplasm) | H2O + Phosphatidylglycerol dioctadecanoyl → H+ + ocdca + 2-Acyl-sn-glycero-3-phosphoglycerol octadecanoyl | cytosol | 3.1.1.32 | - | -
rxn09107: phosphatidylglycerol phosphate phosphatase (n-C18:1) | H2O + Phosphatidylglycerophosphate dioctadec-11-enoyl → Phosphate + H+ + Phosphatidylglycerol dioctadec-11-enoyl | cytosol | 3.1.3.27 | - | -
rxn08209: cyclopropane fatty acid synthase (Phosphatidylglycerol, n-C18:0) | 2 S-Adenosyl-L-methionine + Phosphatidylglycerol dioctadec-11-enoyl → 2 S-Adenosyl-homocysteine + 2 H+ + cyclopropane phosphatidylglycerol dioctadec-11,12-cyclo-anoyl | cytosol | 2.1.1.79 | - | -
rxn09143: Phospholipase A1 (phosphatidylglycerol, n-C18:1) (periplasm) | H2O + Phosphatidylglycerol dioctadec-11-enoyl → H+ + octadecenoate + 2-Acyl-sn-glycero-3-phosphoglycerol octadec-11-enoyl | cytosol | 3.1.1.32 | - | -
rxn09176: polyphosphate kinase | ATP + Phosphate + H+ ⇌ ADP + PPi | cytosol | 2.7.4.1 | - | -
rxn09240: Sulfate adenyltransferase | H2O + ATP + GTP + Sulfate → Phosphate + PPi + GDP + APS | cytosol | 2.7.7.4 | - | -
rxn09341: UDP-N-acetyl-D-glucosamine pyrophosphohydrolase (periplasm) | H2O + UDP-N-acetylglucosamine → UMP + N-Acetyl-D-glucosamine1-phosphate | cytosol | 3.6.1.45 | - | -
rxn08038: N-acetyl-D-glucosamine 1-phosphatase (periplasm) | H2O + N-Acetyl-D-glucosamine1-phosphate → Phosphate + H+ + N-Acetyl-D-glucosamine | cytosol | 3.1.3.10 | - | -
rxn09348: UDPgalactose pyrophosphohydrolase | H2O + UDP-galactose → UMP + D-Galactose 1-phosphate | cytosol | 3.6.1.45 | - | -
rxn08571: D-galactose 1-phosphatase | H2O + D-Galactose 1-phosphate → Phosphate + H+ + Galactose | cytosol | 3.1.3.10 | - | -
rxn09355: UDP-D-glucuronate pyrophosphohydrolase (periplasm) | H2O + UDPglucuronate → UMP + D-Glucuronate 1-phosphate | cytosol | 3.6.1.45 | - | -
rxn09395: L-sorbitol dehydrogenase (L-sorbose-producing) | NADH + H+ + L-Sorbose → NAD + D-Gulitol | cytosol | 1.1.1.14 | - | -
rxn09412: glutamate-5-semialdehyde dehydrogenase | NADH + L-Glutamyl 5-phosphate ⇌ NAD + Phosphate + L-Glutamate5-semialdehyde | cytosol | 1.2.1.41 | - | -
rxn09445: fatty-acid--CoA ligase (n-C26:0), peroxisomal | ATP + CoA + H+ + hexacosanoate → PPi + AMP + Hexacosanoyl-CoA | cytosol | 6.2.1.3 | - | -
rxn09446: fatty-acid--CoA ligase (n-C24:0), peroxisomal | ATP + CoA + H+ + tetracosanoate → PPi + AMP + Lignoceroyl-CoA | cytosol | 6.2.1.3 | - | -
rxn09447: fatty-acid--CoA ligase (octadecynoate) | ATP + CoA + H+ + octadecynoate → PPi + AMP + Octadecynoyl-CoA | cytosol | 6.2.1.3 | - | -
rxn09531: biotin synthase | S + Dethiobiotin → 2 H+ + BIOT | cytosol | 2.8.1.6 | - | -
rxn09633: 4-amino-5-hydroxymethyl-2-methylpyrimidine synthetase | AIR → Phosphate + Glycolaldehyde + Toxopyrimidine | cytosol | - | - | -
rxn09889: dihydroxy-acid dehydratase (2,3-dihydroxy-3-methylpentanoate) | 2,3-Dihydroxy-3-methylvalerate → H2O + (R)-2-Oxo-3-methylpentanoate | cytosol | 4.2.1.9 | - | -
rxn09952: alpha-amylase | Starch ⇌ Dextrin | cytosol | 3.2.1.1 | - | -
rxn09995: xylan 1,4-beta-xylosidase | H2O + 1,4-beta-D-Xylan ⇌ Xylose | cytosol | 3.2.1.37 | - | -
rxn10019: fatty-acid--CoA ligase (Iso-C16:1) | ATP + CoA + Fatty acid (Iso-C16:1) → PPi + AMP + Iso-C16:1 CoA | cytosol | 6.2.1.3 | - | -
rxn10020: fatty-acid--CoA ligase (anteiso-C17:1) | ATP + CoA + Fatty acid (Anteiso-C17:1) → PPi + AMP + Anteiso-C17:1 CoA | cytosol | 6.2.1.3 | - | -
rxn10021: fatty-acid--CoA ligase (Iso-C17:1) | ATP + CoA + Fatty acid (Iso-C17:1) → PPi + AMP + Iso-C17:1 CoA | cytosol | 6.2.1.3 | - | -
rxn10054: dCMP deaminase (CMP) | H2O + CMP + H+ → NH3 + UMP | cytosol | 3.5.4.12 | - | -
rxn10056: NAD kinase (GTP) | NAD + GTP → NADP + GDP | cytosol | 2.7.1.23 | - | -
rxn10058: NAD kinase (dGTP) | NAD + dGTP → NADP + dGDP | cytosol | 2.7.1.23 | - | -
rxn10060: NAD kinase (dTTP) | NAD + TTP → NADP + dTDP | cytosol | 2.7.1.23 | - | -
rxn10075: 2,3-diketo-5-methylthio-1-phosphopentane degradation reaction | 3 H2O + 2,3-diketo5-methylthio-1-phosphopentane → Phosphate + Formate + 7 H+ + 4-methylthio 2-oxobutyrate | cytosol | - | - | -
rxn10107: Phosphatidylglycerol phosphate phosphatase (Ecoli) | H2O + Phosphatidylglycerophosphate → Phosphate + H+ + Phospatidylglycerol (Ecoli) | cytosol | 3.1.3.27 | - | -
rxn10111: Phosphatidylserine syntase (Ecoli) | L-Serine + CDP-diacylglycerol → CMP + phosphatidylserine (Ecoli) | cytosol | 2.7.8.8 | - | -
rxn10110: Phosphatidylserine decarboxylase (Ecoli) | H+ + phosphatidylserine (Ecoli) → CO2 + Phosphatidylethanolamine (Ecoli) | cytosol | 4.1.1.65 | - | -
rxn10202: palmitoyl-glycerol-3-phosphate O-acyltransferase | Glycerol-3-phosphate + Palmitoyl-CoA → CoA + 1-hexadecanoyl-sn-glycerol 3-phosphate | cytosol | 2.3.1.15 | - | -
rxn10232: isoheptadecanoyl-phosphatidylserine decarboxylase | CO2 + Diisoheptadecanoylphosphatidylethanolamine → 2 H+ + Diisoheptadecanoylphosphatidylserine | cytosol | 4.1.1.65 | - | -
rxn10233: anteisoheptadecanoyl-phosphatidylserine decarboxylase | CO2 + Dianteisoheptadecanoylphosphatidylethanolamine → 2 H+ + Dianteisoheptadecanoylphosphatidylserine | cytosol | 4.1.1.65 | - | -
rxn10234: isotetradecanoyl-phosphatidylserine decarboxylase | CO2 + Diisotetradecanoylphosphatidylethanolamine → 2 H+ + Diisotetradecanoylphosphatidylserine | cytosol | 4.1.1.65 | - | -
rxn10235: isopentadecanoyl-phosphatidylserine decarboxylase | CO2 + Diisopentadecanoylphosphatidylethanolamine → 2 H+ + Diisopentadecanoylphosphatidylserine | cytosol | 4.1.1.65 | - | -
rxn10236: anteisopentadecanoyl-phosphatidylserine decarboxylase | CO2 + Dianteisopentadecanoylphosphatidylethanolamine → 2 H+ + Dianteisopentadecanoylphosphatidylserine | cytosol | 4.1.1.65 | - | -
rxn10237: isohexadecanoyl-phosphatidylserine decarboxylase | CO2 + Diisohexadecanoylphosphatidylethanolamine → 2 H+ + Diisohexadecanoylphosphatidylserine | cytosol | 4.1.1.65 | - | -
rxn10265: isoheptadecanoyl-Phosphatidylglycerophosphate phosphohydrolase | H2O + Diisoheptadecanoylphosphatidylglycerophosphate → Phosphate + H+ + Diisoheptadecanoylphosphatidylglycerol | cytosol | 3.1.3.27 | - | -
rxn10266: anteisoheptadecanoyl-Phosphatidylglycerophosphate phosphohydrolase | H2O + Dianteisoheptadecanoylphosphatidylglycerophosphate → Phosphate + H+ + Dianteisoheptadecanoylphosphatidylglycerol | cytosol | 3.1.3.27 | - | -
rxn10267: isotetradecanoyl-Phosphatidylglycerophosphate phosphohydrolase | H2O + Diisotetradecanoylphosphatidylglycerophosphate → Phosphate + H+ + Diisotetradecanoylphosphatidylglycerol | cytosol | 3.1.3.27 | - | -
rxn10268: isopentadecanoyl-Phosphatidylglycerophosphate phosphohydrolase | H2O + Diisopentadecanoylphosphatidylglycerophosphate → Phosphate + H+ + Diisopentadecanoylphosphatidylglycerol | cytosol | 3.1.3.27 | - | -
rxn10269: anteisopentadecanoyl-Phosphatidylglycerophosphate phosphohydrolase | H2O + Dianteisopentadecanoylphosphatidylglycerophosphate → Phosphate + H+ + Dianteisopentadecanoylphosphatidylglycerol | cytosol | 3.1.3.27 | - | -
rxn10270: isohexadecanoyl-Phosphatidylglycerophosphate phosphohydrolase | H2O + Diisohexadecanoylphosphatidylglycerophosphate → Phosphate + H+ + Diisohexadecanoylphosphatidylglycerol | cytosol | 3.1.3.27 | - | -
rxn10363: glycogen phosphorylase | Phosphate + H+ + branching glycogen ⇌ Glucose-1-phosphate + glycogen(n-1)branch | cytosol | 2.4.1.1 | - | -
rxn05740: cpd00155 phosphorylase | Phosphate + H+ + Glycogen ⇌ Glucose-1-phosphate + glycogen(n-1) | cytosol | 2.4.1.1 | - | -
rxn08615: glycogen synthase (ADPGlc) | ADPglucose + glycogen(n-1) ⇌ ADP + Glycogen | cytosol | 2.4.1.21 | - | -
rxn09398: glycogen synthase (UDPGlc) | UDP-glucose + glycogen(n-1) ⇌ UDP + Glycogen | cytosol | 2.4.1.11 | - | -
rxn10404: fatty-acid--CoA ligase (Iso-C14:0) | ATP + CoA + H+ + fa1 → PPi + AMP + Iso-C14:0 CoA | cytosol | 6.2.1.3 | - | -
rxn10405: fatty-acid--CoA ligase (anteiso-C15:0) | ATP + CoA + H+ + fa4 → PPi + AMP + Anteiso-C15:0 CoA | cytosol | 6.2.1.3 | - | -
rxn10406: fatty-acid--CoA ligase (Iso-C15:0) | ATP + CoA + H+ + fa3 → PPi + AMP + Iso-C15:0 CoA | cytosol | 6.2.1.3 | - | -
rxn10407: fatty-acid--CoA ligase (Iso-C16:0) | ATP + CoA + H+ + fa6 → PPi + AMP + Iso-C16:0 CoA | cytosol | 6.2.1.3 | - | -
rxn10408: fatty-acid--CoA ligase (anteiso-C17:0) | ATP + CoA + H+ + fa12 → PPi + AMP + Anteiso-C17:0 CoA | cytosol | 6.2.1.3 | - | -
rxn10409: fatty-acid--CoA ligase (Iso-C17:0) | ATP + CoA + H+ + fa11 → PPi + AMP + Iso-C17:0 CoA | cytosol | 6.2.1.3 | - | -
rxn11548: S-Adenosyl-L-methionine:tRNA (guanine-N1-)-methyltransferase | S-Adenosyl-L-methionine + tRNA guanine → S-Adenosyl-homocysteine + H+ + tRNA containing N1-methylguanine | cytosol | 2.1.1.31 | - | -
rxn11564: S-Adenosyl-L-methionine:tRNA (guanosine-2'-O-)-methyltransferase | S-Adenosyl-L-methionine + tRNA guanine → S-Adenosyl-homocysteine + H+ + tRNA containing 2'-O-methylguanosine | cytosol | 2.1.1.34 | - | -
rxn11599 | H2O + Penicillin G → H+ + Benzylpenicilloic acid | cytosol | 3.5.2.6 | - | -
rxn12218: ferrochelatase | Fe2+ + Protoporphyrin ⇌ Heme + 2 H+ | cytosol | - | - | -
rxn13420: 3-Hydroxybutyryl-CoA-hydratase | H2O + Crotonyl-CoA ⇌ 3-Hydroxybutyryl-CoA | cytosol | - | - | -
rxn13421: 3-Hydroxybutyryl-CoA-reductase | NAD + 3-Hydroxybutyryl-CoA ⇌ NADH + H+ + Acetoacetyl-CoA | cytosol | - | - | -
rxn13705: ferredoxin-NADP reductase | NADP + H+ + ferrodoxin (reduced form 4:2) ⇌ NADPH + ferrodoxin (oxidized form 4:2) | cytosol | 1.18.1.2 | - | -
rxn13717: D-lactate dehydrogenase | D-Lactate + Menaquinone 7 → Pyruvate + mql7 | cytosol | 1.1.2.4 | - | -
rxn13718: D-lactate dehydrogenase | D-Lactate + methylmenaquinone 7 → Pyruvate + methymenaquinol 7 | cytosol | 1.1.2.4 | - | -
rxn13741: proline oxidase | L-Proline + Ubiquinone-8 → H+ + 1-Pyrroline-5-carboxylate + Ubiquinol-8 | cytosol | 1.5.1.2 | - | -
rxn13936: Peptidoglycan subunit synthesis | 2 Undecaprenyl-diphospho-N-acetylmuramoyl--N-acetylglucosamine-L-ala-D-glu-meso-2-6-diaminopimeloyl-D-ala-D-ala → 2 H+ + 2 Bactoprenyl diphosphate + two linked disacharide pentapeptide murein units (uncrosslinked, middle of chain) | cytosol | - | - | -
rxn14132: [enzyme]-S-sulfanylcysteine:tRNA-uridine sulfurtransferase(ATP-hydrolysing) | ATP + tRNA uridine + C15812 ⇌ PPi + AMP + C15811 + tRNA containing s2U | cytosol | 2.8.1.4 | - | -
rxn03371: AMP,sulfite:(acceptor) oxidoreductase | AMP + Cytochrome c3+ + Selenite → 2 H+ + Cytochrome c2+ + Adenylylselenate | cytosol | 1.8.99.2 | - | -
rxn13994: AMP,sulfite:(acceptor) oxidoreductase | 2 Cytochrome c2+ + Adenylylselenate → AMP + 2 Cytochrome c3+ + Selenite | cytosol | 1.8.99.2 | - | -
rxn14173: Nitrite:(acceptor) oxidoreductase | 2 H+ + 2 Cytochrome c2+ + Nitrate → H2O + Nitrite + 2 Cytochrome c3+ | cytosol | 1.7.99.4 | - | -
rxn06252: Alditol:NAD+ 1-oxidoreductase | NADH + H+ + Aldose → NAD + Alditol | cytosol | 1.1.1.21 | - | -
rxn06253: Alditol:NADP+ 1-oxidoreductase | NADP + Alditol ⇌ NADPH + H+ + Aldose | cytosol | 1.1.1.21 | - | -
rxn10563: indolepyruvate ferredoxin oxidoreductase (hydroxyphenylpyvurate) | CoA + p-hydroxyphenylpyruvate + 2 ferredoxin (oxidized) 2[4Fe-4S] ⇌ CO2 + H+ + 4-Hydroxyphenylacetyl-CoA + 2 ferredoxin (reduced) 2[4Fe-4S] | cytosol | - | - | -
rxn13768: Ech Hydrogenase | ferredoxin (reduced) 2[4Fe-4S] ⇌ ferredoxin (oxidized) 2[4Fe-4S] | cytosol | - | - | -